AGORA2 Staphylococcus aureus subsp aureus 21334: Arginine and proline metabolism
Organism: Staphylococcus aureus subsp aureus 21334
24 reactions and 25 genes.

reaction | equation | compartment | EC | gene rule | PMID
5-deoxyadenosine nuclosidase | 5-Deoxyadenosine + H2O → 5-deoxyribose + Adenine | cytosol | - | - | -
acetylornithine transaminase | N(2)-acetyl-L-ornithine + 2-Oxoglutarate ⇌ 2-acetamido-5-oxopentanoate + L-glutamate | cytosol | 2.6.1.11 | 904768.3.2530_7.peg | -
ornithine transacetylase | N(2)-acetyl-L-ornithine + L-glutamate ⇌ N-acetyl-L-glutamate(2-) + Ornithine | cytosol | 2.3.1.35 | 904768.3.10_17.peg | -
acetylglutamate kinase | N-acetyl-L-glutamate(2-) + ATP → N-acetyl-L-gamma-glutamyl phosphate(3-) + ADP | cytosol | 2.7.2.8 | 904768.3.2531_19_1.peg | -
ornithine transaminase | 2-Oxoglutarate + Ornithine → L-Glutamate 5-semialdehyde + L-glutamate | cytosol | 2.6.1.13 | SA21334_RS16805 | -
Adenosylmethionine Decarboxylase | S-Adenosyl-L-methionine + H+ → S-Adenosylmethioninamine + CO2 | cytosol | 4.1.1.50 | - | -
allophanate hydrolase | Allophanate + H2O + 3 H+ → 2 CO2 + 2 Ammonium | cytosol | 3.5.1.54 | (SA21334_RS12770 or SA21334_RS10510) and (SA21334_RS10515 or SA21334_RS12765) | -
amidase | 4-Guanidinobutanamide + H2O → 4-Guanidinobutanoate + Ammonium | cytosol | 3.5.1.4 | SA21334_RS04260 | -
amidase | H2O + 2-Phenylacetamide → Ammonium + phenylacetate | cytosol | 3.5.1.4 | SA21334_RS04260 | -
amidase | Acetamide + H2O → Acetate + Ammonium | cytosol | 3.5.1.4 | SA21334_RS04260 | -
amidase | Acrylamide + H2O → acrylate + Ammonium | cytosol | 3.5.1.4 | SA21334_RS04260 | -
Arginine deiminase | L-arginine + H2O → L-citrulline + Ammonium | cytosol | 3.5.3.6 | SA21334_RS05815 | -
arginine decarboxylase | L-arginine + H+ → agmatinium(2+) + CO2 | cytosol | 4.1.1.19 | SA21334_RS05145 | -
agmatinase | agmatinium(2+) + H2O → Putrescine + Urea | cytosol | 3.5.3.11 | - | -
urease | H2O + 2 H+ + Urea → CO2 + 2 Ammonium | cytosol | 3.5.1.5 | (SA21334_RS15835 and SA21334_RS15840 and SA21334_RS15845) or (SA21334_RS15865 and SA21334_RS15860 and SA21334_RS15855 and SA21334_RS15850) | -
Carbamate kinase | ATP + CO2 + Ammonium ⇌ ADP + Carbamoyl phosphate + 2 H+ | cytosol | 2.7.2.2 | SA21334_RS05800 or SA21334_RS07670 | -
L-Erythro-4-Hydroxyglutamate:2-Oxoglutarate Aminotransferase | 2-Oxoglutarate + erythro-4-hydroxy-L-glutamate(1-) → 4-hydroxy-2-oxoglutarate(2-) + L-glutamate | cytosol | 2.6.1.1 | SA21334_RS08730 | -
methylthioadenosine nucleosidase | 5-Methylthioadenosine + H2O → 5-Methylthio-D-ribose + Adenine | cytosol | 3.2.2.16 | SA21334_RS10470 and SA21334_RS10470 | -
Nitric Oxide Synthase (Intermediate Forming) | L-arginine + H+ + NADPH + O2 → H2O + NADP+ + N-(omega)-Hydroxyarginine | cytosol | 1.14.13.39 | SA21334_RS11005 | -
N-(omega)-Hydroxyarginine,NADPH:oxygen oxidoreductase (nitric-oxide-forming) | NADPH + 2 N-(omega)-Hydroxyarginine + 2 O2 → 2 L-citrulline + 2 H2O + H+ + NADP+ + 2 Nitric oxide | cytosol | 1.14.13.165 | SA21334_RS11005 | -
L-ProlineNADP+ 5-oxidoreductase | NADP+ + L-proline ⇌ 1-Pyrroline-5-carboxylate + 2 H+ + NADPH | cytosol | 1.5.1.2 | SA21334_RS10000 | -
L-ProlineNAD+ 5-Oxidoreductase | NAD+ + L-proline → 1-Pyrroline-5-carboxylate + 2 H+ + NADH | cytosol | 1.5.1.2, 1.5.99.8 | SA21334_RS10000 | -
Proline Dehydrogenase | FAD + L-proline → 1-Pyrroline-5-carboxylate + FADH2 + H+ | cytosol | 1.5.-.-, 1.5.99.8 | SA21334_RS13345 | -
Proline dehydrogenase (trans-4-Hydroxy-L-proline) | trans-4-hydroxy-L-proline + FAD ⇌ L-1-Pyrroline-3-hydroxy-5-carboxylate + FADH2 + H+ | cytosol | 1.5.99.8 | SA21334_RS13345 | -